Pathway: Biosynthesis of secondary metabolites - Galdieria sulphuraria (part 3 of 3)
KEGG pathway gsl01110
Organism: Galdieria sulphuraria (Eukaryotes > Plants > Red algae > Bangiophyceae)
Derived from the reference map by orthology, which does not show that the pathway is active here.

Further reactions
Phosphatidylethanolamine <=> Phosphatidyl-N-methylethanolamine. S-Adenosyl-L-methionine + Phosphatidylethanolamine <=> S-Adenosyl-L-homocysteine + Phosphatidyl-N-methylethanolamine (R02056, EC 2.1.1.17). Catalysed by phosphatidylethanolamine/phosphatidyl-N-methylethanolamine N-methyltransferase: Gasu_08230, Gasu_14870; phosphatidylethanolamine N-methyltransferase: Gasu_60670.
Phosphatidyl-N-methylethanolamine <=> Phosphatidyl-N-dimethylethanolamine. S-Adenosyl-L-methionine + Phosphatidyl-N-methylethanolamine <=> S-Adenosyl-L-homocysteine + Phosphatidyl-N-dimethylethanolamine (R03424, EC 2.1.1.71). Catalysed by phosphatidylethanolamine/phosphatidyl-N-methylethanolamine N-methyltransferase: Gasu_08230, Gasu_14870.
Phosphatidyl-N-dimethylethanolamine <=> Phosphatidylcholine. S-Adenosyl-L-methionine + Phosphatidyl-N-dimethylethanolamine <=> S-Adenosyl-L-homocysteine + Phosphatidylcholine (R01320, EC 2.1.1.71). Catalysed by phosphatidylethanolamine/phosphatidyl-N-methylethanolamine N-methyltransferase: Gasu_08230, Gasu_14870.
Phosphatidylethanolamine <=> 1,2-Diacyl-sn-glycerol. CDP-ethanolamine + 1,2-Diacyl-sn-glycerol <=> CMP + Phosphatidylethanolamine (R02057, EC 2.7.8.1). Catalysed by ethanolaminephosphotransferase: Gasu_08520, Gasu_53390.
Phosphatidylserine <=> Phosphatidylethanolamine. Phosphatidylethanolamine + L-Serine <=> Phosphatidylserine + Ethanolamine (R07376, EC 2.7.8.29). Catalysed by phosphatidylserine synthase 2: Gasu_10430.
ADP <=> ATP. ATP + NDP <=> ADP + Nucleoside triphosphate (R00331, EC 2.7.4.6). Catalysed by nucleoside-diphosphate kinase: Gasu_16250, Gasu_43480.
L-Ornithine <=> L-Glutamate 5-semialdehyde. L-Ornithine + 2-Oxoglutarate <=> L-Glutamate 5-semialdehyde + L-Glutamate (R00667, EC 2.6.1.13). Catalysed by ornithine--oxo-acid transaminase: Gasu_27980.
L-Glutamate 5-semialdehyde <=> L-Glutamyl 5-phosphate. L-Glutamate 5-semialdehyde + Orthophosphate + NADP+ <=> L-Glutamyl 5-phosphate + NADPH + H+ (R03313, EC 1.2.1.41). Catalysed by glutamate-5-semialdehyde dehydrogenase: Gasu_21370.
N-Acetyl-L-glutamate 5-semialdehyde <=> N-Acetyl-L-glutamate 5-phosphate. N-Acetyl-L-glutamate 5-semialdehyde + Orthophosphate + NADP+ <=> N-Acetyl-L-glutamate 5-phosphate + NADPH + H+ (R03443, EC 1.2.1.38). Catalysed by N-acetyl-gamma-glutamyl-phosphate reductase: Gasu_25400.
L-Ornithine <=> Putrescine. L-Ornithine <=> Putrescine + CO2 (R00670, EC 4.1.1.17). Catalysed by ornithine decarboxylase: Gasu_24360, Gasu_54820.
N-Methylputrescine <=> 1-Methylpyrrolinium. N-Methylputrescine + Oxygen + H+ <=> 1-Methylpyrrolinium + Hydrogen peroxide + Ammonia (R04027, EC 1.4.3.21). Catalysed by primary-amine oxidase: Gasu_49900, Gasu_54570, Gasu_64640.
S-Adenosylmethioninamine + Putrescine <=> Spermidine. S-Adenosylmethioninamine + Putrescine <=> 5'-Methylthioadenosine + Spermidine (R01920, EC 2.5.1.16). Catalysed by spermidine synthase: Gasu_03150, Gasu_60030.
sn-Glycerol 3-phosphate <=> Glycerone phosphate. sn-Glycerol 3-phosphate + NAD+ <=> Glycerone phosphate + NADH + H+ (R00842, EC 1.1.1.8). Catalysed by glycerol-3-phosphate dehydrogenase (NAD+): Gasu_23710, Gasu_44860.
sn-Glycerol 3-phosphate <=> Glycerone phosphate. sn-Glycerol 3-phosphate + FAD <=> Glycerone phosphate + FADH2 (R00848, EC 1.1.5.3). Catalysed by glycerol-3-phosphate dehydrogenase: Gasu_14410.
sn-Glycerol 3-phosphate <=> 1-Acyl-sn-glycerol 3-phosphate. sn-Glycerol 3-phosphate + Acyl-CoA <=> 1-Acyl-sn-glycerol 3-phosphate + CoA (R00851, EC 2.3.1.15). Catalysed by glycerol-3-phosphate O-acyltransferase 3/4: Gasu_56890, Gasu_59870.
D-Ribulose 5-phosphate <=> D-Xylulose 5-phosphate (R01529, EC 5.1.3.1). Catalysed by ribulose-phosphate 3-epimerase: Gasu_18200.
4-Hydroxy-3-polyprenylbenzoate <=> 3,4-Dihydroxy-5-polyprenylbenzoate. 4-Hydroxy-3-polyprenylbenzoate + 2 Reduced [2Fe-2S] ferredoxin + Oxygen + 2 H+ <=> 3,4-Dihydroxy-5-polyprenylbenzoate + 2 Oxidized [2Fe-2S] ferredoxin + H2O (R08770, EC 1.14.15.45). Catalysed by 4-hydroxy-3-polyprenylbenzoate 5-hydroxylase / 2-methoxy-6-polyprenylphenol 4-hydroxylase: Gasu_55330.
3-Methoxy-4-hydroxy-5-polyprenylbenzoate <=> 2-Polyprenyl-6-methoxyphenol. 3-Methoxy-4-hydroxy-5-polyprenylbenzoate <=> 2-Polyprenyl-6-methoxyphenol + CO2 (R08772, EC 4.1.1.130). Catalysed by 4-hydroxy-3-methoxy-5-polyprenylbenzoate decarboxylase: Gasu_43410.
2-Polyprenyl-6-methoxyphenol <=> 2-Polyprenyl-6-methoxy-1,4-benzoquinone. 2-Polyprenyl-6-methoxyphenol + Oxygen <=> 2-Polyprenyl-6-methoxy-1,4-benzoquinone + H2O (R08773, EC 1.14.13.-). Catalysed by 4-hydroxy-3-polyprenylbenzoate 5-hydroxylase / 2-methoxy-6-polyprenylphenol 4-hydroxylase: Gasu_55330.
2-Polyprenyl-6-methoxy-1,4-benzoquinone <=> 2-Polyprenyl-3-methyl-6-methoxy-1,4-benzoquinone. 2-Polyprenyl-6-methoxy-1,4-benzoquinone + S-Adenosyl-L-methionine <=> 2-Polyprenyl-3-methyl-6-methoxy-1,4-benzoquinone + S-Adenosyl-L-homocysteine (R08774). Catalysed by 2-methoxy-6-polyprenyl-1,4-benzoquinol methylase: Gasu_34190.
D-Fructose 6-phosphate <=> D-Fructose 1,6-bisphosphate. ATP + D-Fructose 6-phosphate <=> ADP + D-Fructose 1,6-bisphosphate (R00756, EC 2.7.1.11). Catalysed by 6-phosphofructokinase 1: Gasu_03140, Gasu_21800, Gasu_33590, Gasu_60050.
D-Fructose 1,6-bisphosphate <=> Glycerone phosphate + D-Glyceraldehyde 3-phosphate (R01068, EC 4.1.2.13). Catalysed by fructose-bisphosphate aldolase, class I: Gasu_01050, Gasu_29160, Gasu_44510, Gasu_51810, Gasu_63700.
D-Glyceraldehyde 3-phosphate <=> Glycerone phosphate (R01015, EC 5.3.1.1). Catalysed by triosephosphate isomerase (TIM): Gasu_29840.
D-Glyceraldehyde 3-phosphate <=> 3-Phospho-D-glyceroyl phosphate. D-Glyceraldehyde 3-phosphate + Orthophosphate + NAD+ <=> 3-Phospho-D-glyceroyl phosphate + NADH + H+ (R01061, EC 1.2.1.12). Catalysed by glyceraldehyde 3-phosphate dehydrogenase (phosphorylating): Gasu_04650.
D-Glyceraldehyde 3-phosphate + D-Fructose 6-phosphate <=> D-Erythrose 4-phosphate + D-Xylulose 5-phosphate. D-Fructose 6-phosphate + D-Glyceraldehyde 3-phosphate <=> D-Erythrose 4-phosphate + D-Xylulose 5-phosphate (R01067, EC 2.2.1.1). Catalysed by transketolase: Gasu_20090, Gasu_55180.
D-Glyceraldehyde 3-phosphate + Sedoheptulose 7-phosphate <=> D-Xylulose 5-phosphate + D-Ribose 5-phosphate. Sedoheptulose 7-phosphate + D-Glyceraldehyde 3-phosphate <=> D-Ribose 5-phosphate + D-Xylulose 5-phosphate (R01641, EC 2.2.1.1). Catalysed by transketolase: Gasu_20090, Gasu_55180.
D-Ribose 5-phosphate <=> 5-Phospho-alpha-D-ribose 1-diphosphate. ATP + D-Ribose 5-phosphate <=> AMP + 5-Phospho-alpha-D-ribose 1-diphosphate (R01049, EC 2.7.6.1). Catalysed by ribose-phosphate pyrophosphokinase: Gasu_11820, Gasu_14260.
D-Ribose 5-phosphate <=> D-Ribulose 5-phosphate (R01056, EC 5.3.1.6). Catalysed by ribose 5-phosphate isomerase A: Gasu_37650, Gasu_51780.
D-Glyceraldehyde 3-phosphate + Sedoheptulose 7-phosphate <=> D-Erythrose 4-phosphate + D-Fructose 6-phosphate. Sedoheptulose 7-phosphate + D-Glyceraldehyde 3-phosphate <=> D-Erythrose 4-phosphate + D-Fructose 6-phosphate (R08575, EC 2.2.1.2). Catalysed by transaldolase: Gasu_24580.
D-Fructose 6-phosphate <=> D-Fructose 1,6-bisphosphate. D-Fructose 1,6-bisphosphate + H2O <=> D-Fructose 6-phosphate + Orthophosphate (R00762, EC 3.1.3.11). Catalysed by fructose-1,6-bisphosphatase I: Gasu_02220, Gasu_13870, Gasu_54210, Gasu_54930.
D-Fructose 6-phosphate <=> D-Fructose 1,6-bisphosphate. Diphosphate + D-Fructose 6-phosphate <=> Orthophosphate + D-Fructose 1,6-bisphosphate (R00764, EC 2.7.1.90). Catalysed by diphosphate-dependent phosphofructokinase: Gasu_20900.
2-Oxoadipate <=> Glutaryl-CoA. 2-Oxoadipate + CoA + NAD+ <=> Glutaryl-CoA + CO2 + NADH + H+ (R01933, EC 1.2.1.-). Catalysed by dihydrolipoyl dehydrogenase: Gasu_15110, Gasu_58060; 2-oxoglutarate dehydrogenase E2 component (dihydrolipoamide succinyltransferase): Gasu_32380.
Glutaryl-CoA <=> Crotonoyl-CoA. Glutaryl-CoA + Electron-transferring flavoprotein <=> Crotonoyl-CoA + Reduced electron-transferring flavoprotein + CO2 (R02488, EC 1.3.8.6). Catalysed by glutaryl-CoA dehydrogenase: Gasu_45590.
L-2-Aminoadipate 6-semialdehyde <=> N6-(L-1,3-Dicarboxypropyl)-L-lysine. N6-(L-1,3-Dicarboxypropyl)-L-lysine + NAD+ + H2O <=> L-Glutamate + L-2-Aminoadipate 6-semialdehyde + NADH + H+ (R02313, EC 1.5.1.9). Catalysed by alpha-aminoadipic semialdehyde synthase: Gasu_48290.
N6-(L-1,3-Dicarboxypropyl)-L-lysine <=> L-Lysine. N6-(L-1,3-Dicarboxypropyl)-L-lysine + NADP+ + H2O <=> L-Lysine + 2-Oxoglutarate + NADPH + H+ (R00716, EC 1.5.1.8). Catalysed by alpha-aminoadipic semialdehyde synthase: Gasu_48290.
L-2-Aminoadipate <=> L-2-Aminoadipate 6-semialdehyde. L-2-Aminoadipate 6-semialdehyde + NAD+ + H2O <=> L-2-Aminoadipate + NADH + H+ (R03102, EC 1.2.1.31). Catalysed by aldehyde dehydrogenase family 7 member A1: Gasu_48300.
L-2-Aminoadipate <=> L-2-Aminoadipate 6-semialdehyde. L-2-Aminoadipate 6-semialdehyde + NADP+ + H2O <=> L-2-Aminoadipate + NADPH + H+ (R03103, EC 1.2.1.31). Catalysed by aldehyde dehydrogenase family 7 member A1: Gasu_48300.
Cephalosporin C <=> (7R)-7-(5-Carboxy-5-oxopentanoyl)aminocephalosporinate. Cephalosporin C + H2O + Oxygen <=> (7R)-7-(5-Carboxy-5-oxopentanoyl)aminocephalosporinate + Ammonia + Hydrogen peroxide (R07400, EC 1.4.3.3). Catalysed by D-amino-acid oxidase: Gasu_02970.
Indole <=> L-Tryptophan. L-Serine + Indole <=> L-Tryptophan + H2O (R00674, EC 4.2.1.20). Catalysed by tryptophan synthase alpha chain: Gasu_40690, trpA; tryptophan synthase beta chain: Gasu_56660.
S-Adenosyl-L-methionine <=> S-Adenosylmethioninamine. S-Adenosyl-L-methionine + H+ <=> S-Adenosylmethioninamine + CO2 (R00178, EC 4.1.1.50). Catalysed by S-adenosylmethionine decarboxylase: Gasu_01970.
Agmatine <=> N-Carbamoylputrescine. Agmatine + H2O <=> N-Carbamoylputrescine + Ammonia (R01416, EC 3.5.3.12). Catalysed by agmatine deiminase: Gasu_00060, Gasu_23040, Gasu_54620, Gasu_62410, Gasu_64120.
Propanoyl-CoA <=> (S)-Methylmalonyl-CoA. ATP + Propanoyl-CoA + HCO3- <=> ADP + Orthophosphate + (S)-Methylmalonyl-CoA (R01859, EC 6.4.1.3). Catalysed by propionyl-CoA carboxylase alpha subunit: Gasu_36010; propionyl-CoA carboxylase beta subunit: Gasu_53470.
Isocitrate <=> 2-Oxoglutarate. Isocitrate + NAD+ <=> 2-Oxoglutarate + CO2 + NADH + H+ (R00709, EC 1.1.1.41). Catalysed by isocitrate dehydrogenase (NAD+): Gasu_48810, Gasu_55090.
Isocitrate <=> Oxalosuccinate. Isocitrate + NADP+ <=> Oxalosuccinate + NADPH + H+ (R01899, EC 1.1.1.42). Catalysed by isocitrate dehydrogenase: Gasu_16070.
Oxalosuccinate <=> 2-Oxoglutarate. Oxalosuccinate <=> 2-Oxoglutarate + CO2 (R00268, EC 1.1.1.42). Catalysed by isocitrate dehydrogenase: Gasu_16070.
(S)-Malate <=> Fumarate. (S)-Malate <=> Fumarate + H2O (R01082, EC 4.2.1.2). Catalysed by fumarate hydratase, class II: Gasu_00620.
D-Glucose 1-phosphate <=> alpha-D-Glucose 6-phosphate (R00959, EC 5.4.2.2). Catalysed by phosphoglucomutase: Gasu_08170, Gasu_46280; phosphoglucomutase / phosphopentomutase: Gasu_28550.
alpha-D-Glucose 6-phosphate <=> beta-D-Glucose 6-phosphate (R02739, EC 5.1.3.15, 5.3.1.9). Catalysed by glucose-6-phosphate 1-epimerase: Gasu_59200; glucose-6-phosphate isomerase: Gasu_20100, Gasu_55050.
beta-D-Glucose 6-phosphate <=> D-Glucono-1,5-lactone 6-phosphate. beta-D-Glucose 6-phosphate + NADP+ <=> D-Glucono-1,5-lactone 6-phosphate + NADPH + H+ (R02736, EC 1.1.1.363, 1.1.1.49). Catalysed by glucose-6-phosphate 1-dehydrogenase: Gasu_04100, Gasu_42750.
D-Glucono-1,5-lactone 6-phosphate <=> 6-Phospho-D-gluconate. D-Glucono-1,5-lactone 6-phosphate + H2O <=> 6-Phospho-D-gluconate (R02035, EC 3.1.1.31). Catalysed by 6-phosphogluconolactonase: Gasu_43900.
6-Phospho-D-gluconate <=> D-Ribulose 5-phosphate. 6-Phospho-D-gluconate + NADP+ <=> D-Ribulose 5-phosphate + CO2 + NADPH + H+ (R01528, EC 1.1.1.44). Catalysed by 6-phosphogluconate dehydrogenase: Gasu_02840, Gasu_15770.
6-Phospho-D-gluconate <=> D-Ribulose 5-phosphate. 6-Phospho-D-gluconate + NAD+ <=> D-Ribulose 5-phosphate + CO2 + NADH + H+ (R10221, EC 1.1.1.343). Catalysed by 6-phosphogluconate dehydrogenase: Gasu_02840, Gasu_15770.
beta-D-Glucose 6-phosphate <=> D-Glucono-1,5-lactone 6-phosphate. beta-D-Glucose 6-phosphate + NAD+ <=> D-Glucono-1,5-lactone 6-phosphate + NADH + H+ (R10907, EC 1.1.1.363). Catalysed by glucose-6-phosphate 1-dehydrogenase: Gasu_04100, Gasu_42750.
alpha-D-Glucose 6-phosphate <=> beta-D-Fructose 6-phosphate (R02740, EC 5.3.1.9). Catalysed by glucose-6-phosphate isomerase: Gasu_20100, Gasu_55050.
alpha-D-Glucose 6-phosphate <=> D-Fructose 6-phosphate (R13199, EC 5.3.1.9). Catalysed by glucose-6-phosphate isomerase: Gasu_20100, Gasu_55050.
D-Glucose 1-phosphate <=> D-Glucose 6-phosphate (R08639, EC 5.4.2.2). Catalysed by phosphoglucomutase: Gasu_08170, Gasu_46280.
D-Glucose 6-phosphate <=> D-Glucose. ATP + D-Glucose <=> ADP + D-Glucose 6-phosphate (R00299, EC 2.7.1.2). Catalysed by glucokinase: Gasu_04750.
D-Glucose 6-phosphate <=> D-Fructose 6-phosphate (R00771, EC 5.3.1.9). Catalysed by glucose-6-phosphate isomerase: Gasu_20100, Gasu_55050.
D-Glucose 6-phosphate <=> 1D-myo-Inositol 3-phosphate (R07324, EC 5.5.1.4). Catalysed by myo-inositol-1-phosphate synthase: Gasu_11420, Gasu_30560.
1D-myo-Inositol 3-phosphate <=> myo-Inositol. 1D-myo-Inositol 3-phosphate + H2O <=> myo-Inositol + Orthophosphate (R01187, EC 3.1.3.25). Catalysed by myo-inositol-1(or 4)-monophosphatase: Gasu_30540, Gasu_55270; inositol-phosphate phosphatase / L-galactose 1-phosphate phosphatase / histidinol-phosphatase: Gasu_46960.
myo-Inositol <=> 2,4,6/3,5-Pentahydroxycyclohexanone. myo-Inositol + NAD+ <=> 2,4,6/3,5-Pentahydroxycyclohexanone + NADH + H+ (R01183, EC 1.1.1.18). Catalysed by myo-inositol 2-dehydrogenase / D-chiro-inositol 1-dehydrogenase: Gasu_07960, Gasu_22160, Gasu_60680.
Starch <=> D-Glucose 1-phosphate. Starch + Orthophosphate <=> Amylose + D-Glucose 1-phosphate (R02111, EC 2.4.1.1). Catalysed by glycogen phosphorylase: Gasu_26320, Gasu_53650; 4-alpha-glucanotransferase: Gasu_34050.
Starch <=> Maltose + Dextrin. Starch <=> Dextrin + Maltose (R02112, EC 3.2.1.1, 3.2.1.2). Catalysed by alpha-amylase: Gasu_14640; beta-amylase: Gasu_04150, Gasu_29320, Gasu_58550.
Maltodextrin <=> Maltose. Maltodextrin + H2O <=> Maltose (R11262, EC 3.2.1.1, 3.2.1.2). Catalysed by alpha-amylase: Gasu_14640; beta-amylase: Gasu_04150, Gasu_29320, Gasu_58550.
alpha,alpha-Trehalose <=> D-Glucose. alpha,alpha-Trehalose + H2O <=> 2 D-Glucose (R00010, EC 3.2.1.28). Catalysed by alpha,alpha-trehalase: Gasu_29340.
Succinate <=> Succinyl-CoA. GTP + Succinate + CoA <=> GDP + Orthophosphate + Succinyl-CoA (R00432, EC 6.2.1.4). Catalysed by succinyl-CoA synthetase alpha subunit: Gasu_11120; succinyl-CoA synthetase beta subunit: Gasu_22120.
Succinate <=> Succinyl-CoA. ITP + Succinate + CoA <=> IDP + Orthophosphate + Succinyl-CoA (R00727, EC 6.2.1.4). Catalysed by succinyl-CoA synthetase alpha subunit: Gasu_11120; succinyl-CoA synthetase beta subunit: Gasu_22120.
Succinate <=> Fumarate. Quinone + Succinate <=> Hydroquinone + Fumarate (R02164, EC 1.3.5.1). Catalysed by succinate dehydrogenase (ubiquinone) flavoprotein subunit: Gasu_13120.
O-Phospho-L-homoserine <=> L-Cystathionine. O-Phospho-L-homoserine + L-Cysteine <=> L-Cystathionine + Orthophosphate (R13363, EC 2.5.1.160). Catalysed by plant cystathionine gamma-synthase: Gasu_58810.
L-Threonine <=> 2-Oxobutanoate. L-Threonine <=> 2-Oxobutanoate + Ammonia (R00996, EC 4.3.1.19). Catalysed by threonine dehydratase: Gasu_26990.
dTDP-L-rhamnose <=> dTDP-4-oxo-6-deoxy-D-glucose. dTDP-L-rhamnose + NADP+ <=> dTDP-4-oxo-6-deoxy-D-glucose + NADPH + H+ (R08935, EC 1.1.1.-). Catalysed by 3,5-epimerase/4-reductase: Gasu_16320.
Fe-coproporphyrin III <=> Coproporphyrin III. Fe-coproporphyrin III + 2 H+ <=> Coproporphyrin III + Fe2+ (R11329, EC 4.99.1.9). Catalysed by protoporphyrin/coproporphyrin ferrochelatase: Gasu_58560.
Aminofructose 6-phosphate <=> Iminoerythrose 4-phosphate. Aminofructose 6-phosphate + D-Ribose 5-phosphate <=> Iminoerythrose 4-phosphate + Sedoheptulose 7-phosphate (R06590, EC 2.2.1.1). Catalysed by transketolase: Gasu_20090, Gasu_55180.
Cadaverine <=> 5-Aminopentanal. Cadaverine + H2O + Oxygen <=> 5-Aminopentanal + Ammonia + Hydrogen peroxide (R06740, EC 1.4.3.21). Catalysed by primary-amine oxidase: Gasu_49900, Gasu_54570, Gasu_64640.
AMP <=> ADP. ATP + AMP <=> 2 ADP (R00127, EC 2.7.4.3). Catalysed by adenylate kinase: Gasu_02550, Gasu_05370, Gasu_06420, Gasu_41080, Gasu_50690; adenylate kinase: Gasu_39230.
AMP <=> IMP. AMP + H2O <=> IMP + Ammonia (R00181, EC 3.5.4.6). Catalysed by AMP deaminase: Gasu_57180.
IMP <=> 1-(5'-Phosphoribosyl)-5-formamido-4-imidazolecarboxamide. IMP + H2O <=> 1-(5'-Phosphoribosyl)-5-formamido-4-imidazolecarboxamide (R01127, EC 3.5.4.10). Catalysed by phosphoribosylaminoimidazolecarboxamide formyltransferase / IMP cyclohydrolase: Gasu_22640.
IMP <=> Xanthosine 5'-phosphate. IMP + NAD+ + H2O <=> Xanthosine 5'-phosphate + NADH + H+ (R01130, EC 1.1.1.205). Catalysed by IMP dehydrogenase: Gasu_58430.
Xanthosine 5'-phosphate <=> Xanthine. Xanthosine 5'-phosphate + Diphosphate <=> Xanthine + 5-Phospho-alpha-D-ribose 1-diphosphate (R02142, EC 2.4.2.8). Catalysed by hypoxanthine phosphoribosyltransferase: Gasu_41990.
Xanthosine 5'-phosphate <=> Xanthosine. Xanthosine 5'-phosphate + H2O <=> Xanthosine + Orthophosphate (R02719, EC 3.1.3.5). Catalysed by 5'-nucleotidase: Gasu_45480, Gasu_60230; 5'/3'-nucleotidase: Gasu_21600.
L-Asparagine <=> L-Aspartate. L-Asparagine + H2O <=> L-Aspartate + Ammonia (R00485, EC 3.5.1.1). Catalysed by L-asparaginase / beta-aspartyl-peptidase: Gasu_36430, Gasu_49440.
Sulfate <=> Adenylyl sulfate. ATP + Sulfate <=> Diphosphate + Adenylyl sulfate (R00529, EC 2.7.7.4). Catalysed by 3'-phosphoadenosine 5'-phosphosulfate synthase: Gasu_08490.
L-Asparagine <=> L-Aspartate. ATP + L-Aspartate + L-Glutamine + H2O <=> AMP + Diphosphate + L-Asparagine + L-Glutamate (R00578, EC 6.3.5.4). Catalysed by asparagine synthase (glutamine-hydrolysing): Gasu_31420.
N-Acetylornithine <=> L-Ornithine. N-Acetylornithine + H2O <=> Acetate + L-Ornithine (R00669, EC 3.5.1.14, 3.5.1.16). Catalysed by acetylornithine deacetylase: Gasu_52480; aminoacylase: Gasu_22570.
Ethanol <=> Acetaldehyde. Ethanol + NADP+ <=> Acetaldehyde + NADPH + H+ (R00746, EC 1.1.1.2). Catalysed by alcohol dehydrogenase (NADP+): Gasu_23120.
Ethanol <=> Acetaldehyde. Ethanol + NAD+ <=> Acetaldehyde + NADH + H+ (R00754, EC 1.1.1.1). Catalysed by S-(hydroxymethyl)glutathione dehydrogenase / alcohol dehydrogenase: Gasu_38040.
5-Phosphoribosylamine <=> 5-Phospho-alpha-D-ribose 1-diphosphate. 5-Phosphoribosylamine + Diphosphate + L-Glutamate <=> L-Glutamine + 5-Phospho-alpha-D-ribose 1-diphosphate + H2O (R01072, EC 2.4.2.14). Catalysed by amidophosphoribosyltransferase: Gasu_46700.
L-Leucine <=> 4-Methyl-2-oxopentanoate. L-Leucine + 2-Oxoglutarate <=> 4-Methyl-2-oxopentanoate + L-Glutamate (R01090, EC 2.6.1.42). Catalysed by branched-chain amino acid aminotransferase: Gasu_03710, Gasu_09410.
Butanoyl-CoA <=> Crotonoyl-CoA. Butanoyl-CoA + FAD <=> FADH2 + Crotonoyl-CoA (R01175, EC 1.3.3.6). Catalysed by acyl-CoA oxidase: Gasu_21670, Gasu_50940; short-chain 2-methylacyl-CoA dehydrogenase: Gasu_17150, Gasu_59510.
alpha-D-Glucose <=> beta-D-Glucose (R01602, EC 5.1.3.3). Catalysed by aldose 1-epimerase: Gasu_04050.
beta-D-Glucose <=> beta-D-Glucose 6-phosphate. ATP + beta-D-Glucose <=> ADP + beta-D-Glucose 6-phosphate (R01600, EC 2.7.1.2). Catalysed by glucokinase: Gasu_04750.
alpha-D-Glucose <=> alpha-D-Glucose 6-phosphate. ATP + alpha-D-Glucose <=> ADP + alpha-D-Glucose 6-phosphate (R01786, EC 2.7.1.2). Catalysed by glucokinase: Gasu_04750.
(S)-3-Hydroxybutanoyl-CoA <=> Acetoacetyl-CoA. (S)-3-Hydroxybutanoyl-CoA + NAD+ <=> Acetoacetyl-CoA + NADH + H+ (R01975, EC 1.1.1.35). Catalysed by enoyl-CoA hydratase/3-hydroxyacyl-CoA dehydrogenase: Gasu_52740.
Long-chain acyl-CoA <=> Long-chain fatty acid. Long-chain acyl-CoA + H2O <=> Long-chain fatty acid + CoA (R09450, EC 3.1.2.2). Catalysed by acyl-coenzyme A thioesterase THEM4: Gasu_32340, Gasu_46590.
Long-chain acyl-CoA <=> Wax ester (R09474, EC 2.3.1.20). Catalysed by diacylglycerol/phytol O-acyltransferase: Gasu_60530.
(S)-3-Hydroxybutanoyl-CoA <=> Crotonoyl-CoA. (S)-3-Hydroxybutanoyl-CoA <=> Crotonoyl-CoA + H2O (R03026, EC 4.2.1.17). Catalysed by enoyl-CoA hydratase/3-hydroxyacyl-CoA dehydrogenase: Gasu_52740.
(S)-2-Methylbutanoyl-CoA <=> 2-Methylbut-2-enoyl-CoA. (S)-2-Methylbutanoyl-CoA + Acceptor <=> 2-Methylbut-2-enoyl-CoA + Reduced acceptor (R03172, EC 1.3.8.5). Catalysed by short-chain 2-methylacyl-CoA dehydrogenase: Gasu_17150, Gasu_59510.
Links (S)-2-Methylbutanoyl-CoA and CoA. (S)-2-Methylbutanoyl-CoA + Enzyme N6-(dihydrolipoyl)lysine <=> CoA + [Dihydrolipoyllysine-residue (2-methylpropanoyl)transferase] S-(2-methylbutanoyl)dihydrolipoyllysine (R03174, EC 2.3.1.168). Catalysed by 2-oxoisovalerate dehydrogenase E2 component (dihydrolipoyl transacylase): Gasu_28740.
5-Phosphoribosylamine <=> 5'-Phosphoribosylglycinamide. ATP + 5-Phosphoribosylamine + Glycine <=> ADP + Orthophosphate + 5'-Phosphoribosylglycinamide (R04144, EC 6.3.4.13). Catalysed by phosphoribosylamine---glycine ligase: Gasu_25000.
5'-Phosphoribosyl-N-formylglycinamide <=> 2-(Formamido)-N1-(5'-phosphoribosyl)acetamidine. ATP + 5'-Phosphoribosyl-N-formylglycinamide + L-Glutamine + H2O <=> ADP + Orthophosphate + 2-(Formamido)-N1-(5'-phosphoribosyl)acetamidine + L-Glutamate (R04463, EC 6.3.5.3). Catalysed by phosphoribosylformylglycinamidine synthase: Gasu_48850.
2-(Formamido)-N1-(5'-phosphoribosyl)acetamidine <=> Aminoimidazole ribotide. ATP + 2-(Formamido)-N1-(5'-phosphoribosyl)acetamidine <=> ADP + Orthophosphate + Aminoimidazole ribotide (R04208, EC 6.3.3.1). Catalysed by phosphoribosylformylglycinamidine cyclo-ligase: Gasu_21160.
1-(5-Phospho-D-ribosyl)-5-amino-4-imidazolecarboxylate <=> 1-(5'-Phosphoribosyl)-5-amino-4-(N-succinocarboxamide)-imidazole. ATP + 1-(5-Phospho-D-ribosyl)-5-amino-4-imidazolecarboxylate + L-Aspartate <=> ADP + Orthophosphate + 1-(5'-Phosphoribosyl)-5-amino-4-(N-succinocarboxamide)-imidazole (R04591, EC 6.3.2.6). Catalysed by phosphoribosylaminoimidazole-succinocarboxamide synthase: Gasu_01220.
1-(5'-Phosphoribosyl)-5-amino-4-(N-succinocarboxamide)-imidazole <=> 1-(5'-Phosphoribosyl)-5-amino-4-imidazolecarboxamide. 1-(5'-Phosphoribosyl)-5-amino-4-(N-succinocarboxamide)-imidazole <=> Fumarate + 1-(5'-Phosphoribosyl)-5-amino-4-imidazolecarboxamide (R04559, EC 4.3.2.2). Catalysed by adenylosuccinate lyase: Gasu_28960.
1-(5'-Phosphoribosyl)-5-amino-4-imidazolecarboxamide <=> 1-(5'-Phosphoribosyl)-5-formamido-4-imidazolecarboxamide. 10-Formyltetrahydrofolate + 1-(5'-Phosphoribosyl)-5-amino-4-imidazolecarboxamide <=> Tetrahydrofolate + 1-(5'-Phosphoribosyl)-5-formamido-4-imidazolecarboxamide (R04560, EC 2.1.2.3). Catalysed by phosphoribosylaminoimidazolecarboxamide formyltransferase / IMP cyclohydrolase: Gasu_22640.
Chlorophyllide <=> Protochlorophyllide. Chlorophyllide + Oxidized ferredoxin + 2 ADP + 2 Orthophosphate <=> Protochlorophyllide + Reduced ferredoxin + 2 ATP + 2 H2O (R06282, EC 1.3.7.7). Catalysed by light-independent protochlorophyllide reductase subunit L: Gasu_40000, chlL (JL72_p031); light-independent protochlorophyllide reductase subunit B: Gasu_40410, chlB (JL72_p133).
Chlorophyllide <=> Chlorophyll a. Chlorophyllide + Phytyl diphosphate <=> Chlorophyll a + Diphosphate (R06284, EC 2.5.1.62). Catalysed by chlorophyll/bacteriochlorophyll a synthase: Gasu_27160.
Chlorophyllide b <=> Chlorophyll b. Chlorophyllide b + Phytyl diphosphate <=> Chlorophyll b + Diphosphate (R09067, EC 2.5.1.62). Catalysed by chlorophyll/bacteriochlorophyll a synthase: Gasu_27160.
Bacteriochlorophyllide a <=> Geranylgeranyl bacteriochlorophyllide a. Geranylgeranyl diphosphate + Bacteriochlorophyllide a <=> Geranylgeranyl bacteriochlorophyllide a + Diphosphate (R11514, EC 2.5.1.133). Catalysed by chlorophyll/bacteriochlorophyll a synthase: Gasu_27160.
Lathosterol <=> 7-Dehydrocholesterol. Lathosterol + 2 Ferrocytochrome b5 + Oxygen + 2 H+ <=> 7-Dehydrocholesterol + 2 Ferricytochrome b5 + 2 H2O (R07215, EC 1.14.19.20). Catalysed by Delta7-sterol 5-desaturase: Gasu_09900.
1,7-Dimethylxanthine <=> 1,7-Dimethyluric acid. 1,7-Dimethylxanthine + Oxygen + H2O <=> 1,7-Dimethyluric acid + Hydrogen peroxide (R07977, EC 1.17.3.2). Catalysed by xanthine dehydrogenase/oxidase: Gasu_62880.
Very-long-chain (3R)-3-hydroxyacyl-CoA <=> Very-long-chain 3-oxoacyl-CoA. Very-long-chain (3R)-3-hydroxyacyl-CoA + NADP+ <=> Very-long-chain 3-oxoacyl-CoA + NADPH + H+ (R10826, EC 1.1.1.330). Catalysed by 17beta-estradiol 17-dehydrogenase / very-long-chain 3-oxoacyl-CoA reductase: Gasu_55690.
Very-long-chain (3R)-3-hydroxyacyl-CoA <=> Very-long-chain trans-2,3-dehydroacyl-CoA. Very-long-chain (3R)-3-hydroxyacyl-CoA <=> Very-long-chain trans-2,3-dehydroacyl-CoA + H2O (R10827, EC 4.2.1.134). Catalysed by very-long-chain (3R)-3-hydroxyacyl-CoA dehydratase: Gasu_12280.
Bacteriochlorophyll a <=> Geranylgeranyl bacteriochlorophyllide a. Bacteriochlorophyll a + 3 NADP+ <=> Geranylgeranyl bacteriochlorophyllide a + 3 NADPH + 3 H+ (R11226, EC 1.3.1.111). Catalysed by geranylgeranyl diphosphate/geranylgeranyl-bacteriochlorophyllide a reductase: Gasu_07190.
UDP-glucose <=> D-Glucose 1-phosphate. UTP + D-Glucose 1-phosphate <=> Diphosphate + UDP-glucose (R00289, EC 2.7.7.9). Catalysed by UTP--glucose-1-phosphate uridylyltransferase: Gasu_00860.
D-Fructose <=> D-Fructose 6-phosphate. ATP + D-Fructose <=> ADP + D-Fructose 6-phosphate (R00760, EC 2.7.1.4). Catalysed by fructokinase: Gasu_01610.
UDP-glucose <=> Sucrose 6'-phosphate. UDP-glucose + D-Fructose 6-phosphate <=> UDP + Sucrose 6'-phosphate (R00766, EC 2.4.1.14). Catalysed by sucrose-phosphate synthase: Gasu_03810.
UDP-glucose <=> alpha,alpha'-Trehalose 6-phosphate. UDP-glucose + alpha-D-Glucose 6-phosphate <=> UDP + alpha,alpha'-Trehalose 6-phosphate (R02737, EC 2.4.1.15). Catalysed by trehalose 6-phosphate synthase/phosphatase: Gasu_01890, Gasu_10960, Gasu_22110, Gasu_26940.
alpha,alpha'-Trehalose 6-phosphate <=> alpha,alpha-Trehalose. alpha,alpha'-Trehalose 6-phosphate + H2O <=> alpha,alpha-Trehalose + Orthophosphate (R02778, EC 3.1.3.12). Catalysed by trehalose 6-phosphate phosphatase: Gasu_25840, Gasu_55870; trehalose 6-phosphate synthase/phosphatase: Gasu_01890, Gasu_10960, Gasu_22110, Gasu_26940.
Links UDP-glucose and UDP-6-sulfoquinovose. UDP-glucose + Sulfite <=> UDP-6-sulfoquinovose + H2O (R05775, EC 3.13.1.1). Catalysed by UDP-sulfoquinovose synthase: Gasu_35090.
(S)-3-Methyl-2-oxopentanoic acid + Enzyme N6-(lipoyl)lysine <=> [Dihydrolipoyllysine-residue (2-methylpropanoyl)transferase] S-(2-methylbutanoyl)dihydrolipoyllysine + CO2 (R04225, EC 1.2.4.4). Catalysed by 2-oxoisovalerate dehydrogenase E1 component subunit alpha: Gasu_42330; 2-oxoisovalerate dehydrogenase E1 component subunit beta: Gasu_28890.
Prephytoene diphosphate <=> all-trans-Phytoene + Diphosphate (R07270, EC 2.5.1.32). Catalysed by 15-cis-phytoene synthase: Gasu_32640.
Episterol + 2 Ferrocytochrome b5 + Oxygen + 2 H+ <=> 5,7,24(28)-Ergostatrienol + 2 Ferricytochrome b5 + 2 H2O (R07505). Catalysed by Delta7-sterol 5-desaturase: Gasu_09900.
Enzyme N6-(dihydrolipoyl)lysine + NAD+ <=> Enzyme N6-(lipoyl)lysine + NADH + H+ (R07618, EC 1.8.1.4). Catalysed by dihydrolipoyl dehydrogenase: Gasu_15110, Gasu_58060.

Other genes on the map
Gasu_36490: N-carbamoylputrescine amidase [K12251; EC 3.5.1.53]

Modules complete in this genome
Lysine biosynthesis, DAP aminotransferase pathway, aspartate => lysine (M00527)
Cysteine biosynthesis, serine => cysteine (M00021)
C10-C20 isoprenoid biosynthesis, bacteria (M00364)
C10-C20 isoprenoid biosynthesis, plants (M00366)
Heme biosynthesis, plants and bacteria, glutamate => heme (M00121)
C5 isoprenoid biosynthesis, mevalonate pathway (M00095)
C5 isoprenoid biosynthesis, non-mevalonate pathway (M00096)
Photorespiration (M00532)
Plastoquinone biosynthesis, homogentisate + solanesyl-PP => plastoquinol (M00933)

Related pathways
Glycolysis / Gluconeogenesis; Citrate cycle (TCA cycle); Pentose phosphate pathway; Ascorbate and aldarate metabolism; Steroid biosynthesis; Ubiquinone and other terpenoid-quinone biosynthesis; Arginine biosynthesis; Purine metabolism; Caffeine metabolism; Alanine, aspartate and glutamate metabolism; Glycine, serine and threonine metabolism; Monobactam biosynthesis; Cysteine and methionine metabolism; Valine, leucine and isoleucine degradation; Valine, leucine and isoleucine biosynthesis; Lysine biosynthesis; Carbapenem biosynthesis; Histidine metabolism; Tryptophan metabolism; Phenylalanine, tyrosine and tryptophan biosynthesis; Cyanoamino acid metabolism; Starch and sucrose metabolism; Glycerophospholipid metabolism; alpha-Linolenic acid metabolism; Glyoxylate and dicarboxylate metabolism; Butanoate metabolism; Riboflavin metabolism; Pantothenate and CoA biosynthesis; Porphyrin metabolism; Terpenoid backbone biosynthesis; Carotenoid biosynthesis; Sesquiterpenoid and triterpenoid biosynthesis; Isoquinoline alkaloid biosynthesis; Tropane, piperidine and pyridine alkaloid biosynthesis; Glucosinolate biosynthesis; Biosynthesis of various plant secondary metabolites
